One subsystem of TBepi2057Balanced (celawson87/reverseEcology), a genome-scale metabolic model of an organism or community that the file does not name: 65 reactions and 3 genes.

1. 10-methyl-3-oxo-undecanoyl-ACP:NADP+ oxidoreductase, EC 1.1.1.0
   H+ + NADPH + 10-methyl-3-oxo-undecanoyl-ACP <-> NADP + 10-methyl-3-hydroxy-undecanoyl-ACP  (cytoplasm)
   Genes: kb|g.250088.CDS.471

2. 10-methyl-trans-undec-2-enoyl-ACP:NAD+ oxidoreductase (A-specific), EC 1.3.1.0
   H+ + NADH + 10-methyl-trans-undec-2-enoyl-ACP -> NAD + 10-methyl-undecanoyl-ACP  (cytoplasm)
   Genes: kb|g.250088.CDS.470

3. Hexadecanoyl-[acyl-carrier protein]:malonyl-CoA, EC 1.3.1.9, 2.3.1.86
   NAD + hexadecanoyl-acp -> H+ + NADH + (2E)-Hexadecenoyl-[acp]  (cytoplasm)
   Genes: kb|g.250088.CDS.470

4. 10-methyl-3-oxo-dodecanoyl-ACP:NADP+ oxidoreductase, EC 1.1.1.0
   H+ + NADPH + 10-methyl-3-oxo-dodecanoyl-ACP <-> NADP + 10-methyl-3-hydroxy-dodecanoyl-ACP  (cytoplasm)
   Genes: kb|g.250088.CDS.471

5. (3R)-3-Hydroxyoctanoyl-[acyl-carrier-protein]:NADP+ oxidoreductase, EC 1.1.1.100, 2.3.1.85, 2.3.1.86
   NADP + (R)-3-Hydroxyoctanoyl-[acyl-carrier protein] <-> H+ + NADPH + 3-oxooctanoyl-acp  (cytoplasm)
   Genes: kb|g.250088.CDS.471

6. 12-methyl-3-oxo-tetra-decanoyl-ACP:NADP+ oxidoreductase, EC 1.1.1.0
   H+ + NADPH + 12-methyl-3-oxo-tetra-decanoyl-ACP <-> NADP + 12-methyl-3-hydroxy-tetra-decanoyl-ACP  (cytoplasm)
   Genes: kb|g.250088.CDS.471

7. (3R)-3-Hydroxytetradecanoyl-[acyl-carrier-protein]:NADP+, EC 1.1.1.100, 2.3.1.85, 2.3.1.86
   NADP + HMA <-> H+ + NADPH + 3-oxotetradecanoyl-acp  (cytoplasm)
   Genes: kb|g.250088.CDS.471

8. 12-methyl-trans-tetra-dec-2-enoyl-ACP:NAD+ oxidoreductase (A-specific), EC 1.3.1.0
   H+ + NADH + 12-methyl-trans-tetra-dec-2-enoyl-ACP -> NAD + 12-methyl-tetra-decanoyl-ACP  (cytoplasm)
   Genes: kb|g.250088.CDS.470

9. 12-methyl-tetra-decanoyl-ACP:[acyl-carrier-protein] transferase, EC 2.3.1.0
   CoA + 12-methyl-tetra-decanoyl-ACP <-> ACP + fa4coa  (cytoplasm)
   Genes: kb|g.250088.CDS.188

10. 2-methylpropionyl-CoA:[acyl-carrier-protein] transferase, EC 2.3.1.0
   ACP + Isobutyryl-CoA <-> CoA + isobutyryl-ACP  (cytoplasm)
   Genes: kb|g.250088.CDS.188

11. hexadecanoyl-ACP:[acyl-carrier-protein] transferase, EC 2.3.1.2
   CoA + hexadecanoyl-acp <-> ACP + Palmitoyl-CoA  (cytoplasm)
   Genes: kb|g.250088.CDS.188

12. 13-methyl-tetra-decanoyl-ACP:[acyl-carrier-protein] transferase, EC 2.3.1.0
   CoA + 13-methyl-tetra-decanoyl-ACP <-> ACP + fa3coa  (cytoplasm)
   Genes: kb|g.250088.CDS.188

13. malonyl-ACP:[acyl-carrier-protein] transferase, EC 2.3.1.0, 2.3.1.39, 2.3.1.85, 2.3.1.86
   ACP + Malonyl-CoA <-> CoA + Malonyl-acyl-carrierprotein-  (cytoplasm)
   Genes: kb|g.250088.CDS.188

14. 14-methyl-hexa-decanoyl-ACP:[acyl-carrier-protein] transferase, EC 2.3.1.0
   CoA + 14-methyl-hexa-decanoyl-ACP <-> fa12coa + ACP  (cytoplasm)
   Genes: kb|g.250088.CDS.188

15. stearyl-ACP:[acyl-carrier-protein] transferase, EC 2.3.1.3
   CoA + Octodecanoyl-ACP <-> ACP + strcoa  (cytoplasm)
   Genes: kb|g.250088.CDS.188

16. 3-methylbutanoyl-CoA:[acyl-carrier-protein] transferase, EC 2.3.1.0
   ACP + Isovaleryl-CoA <-> CoA + isovaleryl-ACP  (cytoplasm)
   Genes: kb|g.250088.CDS.188

17. 14-methyl-pentadecanoyl-ACP:[acyl-carrier-protein] transferase, EC 2.3.1.0
   CoA + 14-methyl-pentadecanoyl-ACP <-> ACP + fa6coa  (cytoplasm)
   Genes: kb|g.250088.CDS.188

18. 12-methyl-tridecanoyl-ACP:[acyl-carrier-protein] transferase, EC 2.3.1.0
   CoA + 12-methyl-tridecanoyl-ACP <-> ACP + fa1coa  (cytoplasm)
   Genes: kb|g.250088.CDS.188

19. 2-methylbutanoyl-CoA:[acyl-carrier-protein] transferase, EC 2.3.1.0
   ACP + 2-Methylbutyryl-CoA <-> CoA + 2-methylbutyryl-ACP  (cytoplasm)
   Genes: kb|g.250088.CDS.188

20. tetradecanoyl-ACP:[acyl-carrier-protein] transferase, EC 2.3.1.1
   CoA + Myristoyl-ACP <-> ACP + Myristoyl-CoA  (cytoplasm)
   Genes: kb|g.250088.CDS.188

21. 15-methyl-hexa-decanoyl-ACP:[acyl-carrier-protein] transferase, EC 2.3.1.0
   CoA + 15-methyl-hexa-decanoyl-ACP <-> ACP + fa11coa  (cytoplasm)
   Genes: kb|g.250088.CDS.188

22. Dodecanoyl-[acyl-carrier protein]:malonyl-CoA, EC 1.3.1.9, 2.3.1.86
   NAD + Dodecanoyl-ACP -> H+ + NADH + (2E)-Dodecenoyl-[acp]  (cytoplasm)
   Genes: kb|g.250088.CDS.470

23. trans-Octodec-2-enoyl-ACP:NAD+ oxidoreductase (A-specific), EC 1.3.1.0
   H+ + NADH + trans-Octodec-2-enoyl-ACP -> NAD + Octodecanoyl-ACP  (cytoplasm)
   Genes: kb|g.250088.CDS.470

24. Butyryl-[acyl-carrier protein]:malonyl-CoA, EC 1.3.1.9, 2.3.1.86
   NAD + Butyryl-ACP -> H+ + NADH + But-2-enoyl-[acyl-carrier protein]  (cytoplasm)
   Genes: kb|g.250088.CDS.470

25. (3R)-3-Hydroxyhexanoyl-[acyl-carrier-protein]:NADP+ oxidoreductase, EC 1.1.1.100, 2.3.1.85, 2.3.1.86
   NADP + D-3-Hydroxyhexanoyl-[acp] <-> H+ + NADPH + 3-Oxohexanoyl-[acp]  (cytoplasm)
   Genes: kb|g.250088.CDS.471

26. 5-methyl-3-oxo-hexanoyl-ACP:NADP+ oxidoreductase, EC 1.1.1.0
   H+ + NADPH + 5-methyl-3-oxo-hexanoyl-ACP <-> NADP + 5-methyl-3-hydroxy-hexanoyl-ACP  (cytoplasm)
   Genes: kb|g.250088.CDS.471

27. 13-methyl-trans-tetra-dec-2-enoyl-ACP:NAD+ oxidoreductase (A-specific), EC 1.3.1.0
   H+ + NADH + 13-methyl-trans-tetra-dec-2-enoyl-ACP -> NAD + 13-methyl-tetra-decanoyl-ACP  (cytoplasm)
   Genes: kb|g.250088.CDS.470

28. 6-methyl-trans-oct-2-enoyl-ACP:NAD+ oxidoreductase (A-specific), EC 1.3.1.0
   H+ + NADH + 6-methyl-trans-oct-2-enoyl-ACP -> NAD + 6-methyl-octanoyl-ACP  (cytoplasm)
   Genes: kb|g.250088.CDS.470

29. 10-methyl-trans-dodec-2-enoyl-ACP:NAD+ oxidoreductase (A-specific), EC 1.3.1.0
   H+ + NADH + 10-methyl-trans-dodec-2-enoyl-ACP -> NAD + 10-methyl-dodecanoyl-ACP  (cytoplasm)
   Genes: kb|g.250088.CDS.470

30. 11-methyl-3-oxo-dodecanoyl-ACP:NADP+ oxidoreductase, EC 1.1.1.0
   H+ + NADPH + 11-methyl-3-oxo-dodecanoyl-ACP <-> NADP + 11-methyl-3-hydroxy-dodecanoyl-ACP  (cytoplasm)
   Genes: kb|g.250088.CDS.471

31. (3R)-3-Hydroxydodecanoyl-[acyl-carrier-protein]:NADP+ oxidoreductase, EC 1.1.1.100, 2.3.1.85, 2.3.1.86
   NADP + D-3-Hydroxydodecanoyl-[acp] <-> H+ + NADPH + 3-oxododecanoyl-acp  (cytoplasm)
   Genes: kb|g.250088.CDS.471

32. 3-Hydroxyoctodecanoyl-ACP:NADP+ oxidoreductase, EC 1.1.1.0
   H+ + NADPH + 3-Oxooctodecanoyl-ACP <-> NADP + 3-Hydroxyoctodecanoyl-ACP  (cytoplasm)
   Genes: kb|g.250088.CDS.471

33. 8-methyl-3-oxo-decanoyl-ACP:NADP+ oxidoreductase, EC 1.1.1.0
   H+ + NADPH + 8-methyl-3-oxo-decanoyl-ACP <-> NADP + 8-methyl-3-hydroxy-decanoyl-ACP  (cytoplasm)
   Genes: kb|g.250088.CDS.471

34. 8-methyl-3-oxo-nonanoyl-ACP:NADP+ oxidoreductase, EC 1.1.1.0
   H+ + NADPH + 8-methyl-3-oxo-nonanoyl-ACP <-> NADP + 8-methyl-3-hydroxy-nonanoyl-ACP  (cytoplasm)
   Genes: kb|g.250088.CDS.471

35. 9-methyl-3-oxo-decanoyl-ACP:NADP+ oxidoreductase, EC 1.1.1.0
   H+ + NADPH + 9-methyl-3-oxo-decanoyl-ACP <-> NADP + 9-methyl-3-hydroxy-decanoyl-ACP  (cytoplasm)
   Genes: kb|g.250088.CDS.471

36. 7-methyl-trans-oct-2-enoyl-ACP:NAD+ oxidoreductase (A-specific), EC 1.3.1.0
   H+ + NADH + 7-methyl-trans-oct-2-enoyl-ACP -> NAD + 7-methyl-octanoyl-ACP  (cytoplasm)
   Genes: kb|g.250088.CDS.470

37. 15-methyl-trans-hexa-dec-2-enoyl-ACP:NAD+ oxidoreductase (A-specific), EC 1.3.1.0
   H+ + NADH + 15-methyl-trans-hexa-dec-2-enoyl-ACP -> NAD + 15-methyl-hexa-decanoyl-ACP  (cytoplasm)
   Genes: kb|g.250088.CDS.470

38. 4-methyl-trans-hex-2-enoyl-ACP:NAD+ oxidoreductase (A-specific), EC 1.3.1.0
   H+ + NADH + 4-methyl-trans-hex-2-enoyl-ACP -> NAD + 4-methyl-hexanoyl-ACP  (cytoplasm)
   Genes: kb|g.250088.CDS.470

39. (3R)-3-Hydroxypalmitoyl-[acyl-carrier-protein]:NADP+ oxidoreductase, EC 1.1.1.100, 2.3.1.85, 2.3.1.86
   NADP + R-3-hydroxypalmitoyl-acyl-carrierprotein- <-> H+ + NADPH + 3-oxohexadecanoyl-acp  (cytoplasm)
   Genes: kb|g.250088.CDS.471

40. Octanoyl-[acyl-carrier protein]:malonyl-CoA, EC 1.3.1.9, 2.3.1.86
   NAD + Octanoyl-ACP -> H+ + NADH + (2E)-Octenoyl-[acp]  (cytoplasm)
   Genes: kb|g.250088.CDS.470

41. 12-methyl-trans-tridec-2-enoyl-ACP:NAD+ oxidoreductase (A-specific), EC 1.3.1.0
   H+ + NADH + 12-methyl-trans-tridec-2-enoyl-ACP -> NAD + 12-methyl-tridecanoyl-ACP  (cytoplasm)
   Genes: kb|g.250088.CDS.470

42. Tetradecanoyl-[acyl-carrier protein]:malonyl-CoA, EC 1.3.1.9, 2.3.1.86
   NAD + Myristoyl-ACP -> H+ + NADH + (2E)-Tetradecenoyl-[acp]  (cytoplasm)
   Genes: kb|g.250088.CDS.470

43. 9-methyl-trans-dec-2-enoyl-ACP:NAD+ oxidoreductase (A-specific), EC 1.3.1.0
   H+ + NADH + 9-methyl-trans-dec-2-enoyl-ACP -> NAD + 9-methyl-decanoyl-ACP  (cytoplasm)
   Genes: kb|g.250088.CDS.470

44. 12-methyl-3-oxo-tridecanoyl-ACP:NADP+ oxidoreductase, EC 1.1.1.0
   H+ + NADPH + 12-methyl-3-oxo-tridecanoyl-ACP <-> NADP + 12-methyl-3-hydroxy-tridecanoyl-ACP  (cytoplasm)
   Genes: kb|g.250088.CDS.471

45. 6-methyl-3-oxo-octanoyl-ACP:NADP+ oxidoreductase, EC 1.1.1.0
   H+ + NADPH + 6-methyl-3-oxo-octanoyl-ACP <-> NADP + 6-methyl-3-hydroxy-octanoyl-ACP  (cytoplasm)
   Genes: kb|g.250088.CDS.471

46. 14-methyl-3-oxo-pentadecanoyl-ACP:NADP+ oxidoreductase, EC 1.1.1.0
   H+ + NADPH + 14-methyl-3-oxo-pentadecanoyl-ACP <-> NADP + 14-methyl-3-hydroxy-pentadecanoyl-ACP  (cytoplasm)
   Genes: kb|g.250088.CDS.471

47. 4-methyl-trans-pent-2-enoyl-ACP:NAD+ oxidoreductase (A-specific), EC 1.3.1.0
   H+ + NADH + 4-methyl-trans-pent-2-enoyl-ACP -> NAD + 4-methyl-pentanoyl-ACP  (cytoplasm)
   Genes: kb|g.250088.CDS.470

48. 6-methyl-trans-hept-2-enoyl-ACP:NAD+ oxidoreductase (A-specific), EC 1.3.1.0
   H+ + NADH + 6-methyl-trans-hept-2-enoyl-ACP -> NAD + 6-methyl-heptanoyl-ACP  (cytoplasm)
   Genes: kb|g.250088.CDS.470

49. 8-methyl-trans-dec-2-enoyl-ACP:NAD+ oxidoreductase (A-specific), EC 1.3.1.0
   H+ + NADH + 8-methyl-trans-dec-2-enoyl-ACP -> NAD + 8-methyl-decanoyl-ACP  (cytoplasm)
   Genes: kb|g.250088.CDS.470

50. 4-methyl-3-oxo-pentanoyl-ACP:NADP+ oxidoreductase, EC 1.1.1.0
   H+ + NADPH + 4-methyl-3-oxo-pentanoyl-ACP <-> NADP + 4-methyl-3-hydroxy-pentanoyl-ACP  (cytoplasm)
   Genes: kb|g.250088.CDS.471

51. Hexanoyl-[acyl-carrier protein]:malonyl-CoA, EC 1.3.1.9, 2.3.1.86
   NAD + Hexanoyl-ACP -> H+ + NADH + (2E)-Hexenoyl-[acp]  (cytoplasm)
   Genes: kb|g.250088.CDS.470

52. 5-methyl-trans-hex-2-enoyl-ACP:NAD+ oxidoreductase (A-specific), EC 1.3.1.0
   H+ + NADH + 5-methyl-trans-hex-2-enoyl-ACP -> NAD + 5-methyl-hexanoyl-ACP  (cytoplasm)
   Genes: kb|g.250088.CDS.470

53. (3R)-3-Hydroxybutanoyl-[acyl-carrier protein]:NADP+ oxidoreductase, EC 1.1.1.100, 2.3.1.85, 2.3.1.86
   NADP + (R)-3-Hydroxybutanoyl-[acyl-carrier protein] <-> H+ + NADPH + Acetoacetyl-ACP  (cytoplasm)
   Genes: kb|g.250088.CDS.471

54. 13-methyl-3-oxo-tetra-decanoyl-ACP:NADP+ oxidoreductase, EC 1.1.1.0
   H+ + NADPH + 13-methyl-3-oxo-tetra-decanoyl-ACP <-> NADP + 13-methyl-3-hydroxy-tetra-decanoyl-ACP  (cytoplasm)
   Genes: kb|g.250088.CDS.471

55. (3R)-3-Hydroxydecanoyl-[acyl-carrier-protein]:NADP+ oxidoreductase, EC 1.1.1.100, 2.3.1.85, 2.3.1.86
   NADP + (R)-3-Hydroxydecanoyl-[acyl-carrier protein] <-> H+ + NADPH + 3-oxodecanoyl-acp  (cytoplasm)
   Genes: kb|g.250088.CDS.471

56. 11-methyl-trans-dodec-2-enoyl-ACP:NAD+ oxidoreductase (A-specific), EC 1.3.1.0
   H+ + NADH + 11-methyl-trans-dodec-2-enoyl-ACP -> NAD + 11-methyl-dodecanoyl-ACP  (cytoplasm)
   Genes: kb|g.250088.CDS.470

57. 8-methyl-trans-non-2-enoyl-ACP:NAD+ oxidoreductase (A-specific), EC 1.3.1.0
   H+ + NADH + 8-methyl-trans-non-2-enoyl-ACP -> NAD + 8-methyl-nonanoyl-ACP  (cytoplasm)
   Genes: kb|g.250088.CDS.470

58. 4-methyl-3-oxo-hexanoyl-ACP:NADP+ oxidoreductase, EC 1.1.1.0
   H+ + NADPH + 4-methyl-3-oxo-hexanoyl-ACP <-> NADP + 4-methyl-3-hydroxy-hexanoyl-ACP  (cytoplasm)
   Genes: kb|g.250088.CDS.471

59. 14-methyl-trans-hexa-dec-2-enoyl-ACP:NAD+ oxidoreductase (A-specific), EC 1.3.1.0
   H+ + NADH + 14-methyl-trans-hexa-dec-2-enoyl-ACP -> NAD + 14-methyl-hexa-decanoyl-ACP  (cytoplasm)
   Genes: kb|g.250088.CDS.470

60. 6-methyl-3-oxo-heptanoyl-ACP:NADP+ oxidoreductase, EC 1.1.1.0
   H+ + NADPH + 6-methyl-3-oxo-heptanoyl-ACP <-> NADP + 6-methyl-3-hydroxy-heptanoyl-ACP  (cytoplasm)
   Genes: kb|g.250088.CDS.471

61. 15-methyl-3-oxo-hexa-decanoyl-ACP:NADP+ oxidoreductase, EC 1.1.1.0
   H+ + NADPH + 15-methyl-3-oxo-hexa-decanoyl-ACP <-> NADP + 15-methyl-3-hydroxy-hexa-decanoyl-ACP  (cytoplasm)
   Genes: kb|g.250088.CDS.471

62. Decanoyl-[acyl-carrier protein]:malonyl-CoA, EC 1.3.1.9, 2.3.1.86
   NAD + Decanoyl-ACP -> H+ + NADH + (2E)-Decenoyl-[acp]  (cytoplasm)
   Genes: kb|g.250088.CDS.470

63. 14-methyl-trans-pentadec-2-enoyl-ACP:NAD+ oxidoreductase (A-specific), EC 1.3.1.0
   H+ + NADH + 14-methyl-trans-pentadec-2-enoyl-ACP -> NAD + 14-methyl-pentadecanoyl-ACP  (cytoplasm)
   Genes: kb|g.250088.CDS.470

64. 7-methyl-3-oxo-octanoyl-ACP:NADP+ oxidoreductase, EC 1.1.1.0
   H+ + NADPH + 7-methyl-3-oxo-octanoyl-ACP <-> NADP + 7-methyl-3-hydroxy-octanoyl-ACP  (cytoplasm)
   Genes: kb|g.250088.CDS.471

65. 14-methyl-3-oxo-hexa-decanoyl-ACP:NADP+ oxidoreductase, EC 1.1.1.0
   H+ + NADPH + 14-methyl-3-oxo-hexa-decanoyl-ACP <-> NADP + 14-methyl-3-hydroxy-hexa-decanoyl-ACP  (cytoplasm)
   Genes: kb|g.250088.CDS.471

Genes: kb|g.250088.CDS.188, kb|g.250088.CDS.471, kb|g.250088.CDS.470

Subsystem: mycolic acid synthesis|Fatty Acid Biosynthesis FASII